One subsystem of AGORA2 Mycobacterium abscessus 3A 0810 R, a genome-scale metabolic model of Mycobacterium abscessus 3A 0810 R, version 2.01: 5 reactions and 9 genes.
Reactions are grouped by the subsystem they have in other AGORA2 strains.

1. (5-Glutamyl)-peptide:amino-acid 5-glutamyltransferase, EC 2.3.2.2
   L-3-Cyanoalanine + L-glutamate + H+ <-> gamma-Glutamyl-beta-cyanoalanine + H2O  (cytoplasm)
   Genes: HJ95_RS22295 or HJ95_RS11780
   MetaNetX MNXR74185

2. (5-Glutamyl)-peptide:amino-acid 5-glutamyltransferase, EC 2.3.2.2
   L-3-Cyanoalanine + L-glutamate + 2 H+ -> gamma-Glutamyl-3-aminopropiononitrile + CO2 + H2O  (cytoplasm)
   Genes: HJ95_RS22295 or HJ95_RS11780
   MetaNetX MNXR79647

3. Alanyl Aminopeptidase (Cys-Gly), EC 3.4.11.1, 3.4.11.2, 3.4.11.23, 3.4.13.-, 3.4.13.18
   L-cysteinylglycine + H2O -> L-cysteine + Glycine  (cytoplasm)
   Genes: HJ95_RS00070 or HJ95_RS09640 or HJ95_RS06590 or HJ95_RS0125960 or HJ95_RS11530 or HJ95_RS17665
   Rhea 28786; KEGG R00899; MetaNetX MNXR95828

4. Gamma-glutamyltransferase, EC 2.3.2.2
   L-cysteinylglycine + L-glutamate -> Reduced glutathione + H2O  (cytoplasm)
   Genes: HJ95_RS22295 or HJ95_RS11780
   MetaNetX MNXR31648

5. Glutathione Peroxidase, EC 1.11.1.9
   2 Reduced glutathione + Hydrogen peroxide -> Oxidized glutathione + 2 H2O  (cytoplasm)
   Genes: HJ95_RS22250
   MetaNetX MNXR2828

Genes: HJ95_RS22295, HJ95_RS11780, HJ95_RS00070, HJ95_RS09640, HJ95_RS06590, HJ95_RS0125960, HJ95_RS11530, HJ95_RS17665, HJ95_RS22250

Subsystem: Glutathione metabolism